One subsystem of 1680.104 (emmamglass/ProbioticsAndWomensHealth), a genome-scale metabolic model of Bifidobacterium adolescentis: 5 reactions and 2 genes.
The model file names no subsystems; reactions are grouped by the subsystem or pathway that their identifiers have in BiGG, VMH, KEGG or MetaCyc, so a group may be only a fragment of its pathway.
The model names genes by KEGG entries, such as cdo:CDOO_09020. These are probably homologs, not this organism's own genes.

- Butyryl-CoA + FAD <-> Crotonyl-CoA + FADH2 in the cytosol. Butanoyl-CoA:oxygen 2-oxidoreductase (EC 1.3.3.6, 1.3.8.1, 1.3.99.-), encoded by cdo:CDOO_09020.
- (2E)-Dodecenoyl-CoA + FADH2 -> Lauroyl-CoA + FAD in the cytosol. Lauroyl-CoA:(acceptor) 2,3-oxidoreductase (EC 1.3.3.6, 1.3.99.-, 1.3.99.13), encoded by cdo:CDOO_09020.
- (2E)-Octenoyl-CoA + FADH2 -> Octanoyl-CoA + FAD in the cytosol. Octanoyl-CoA:oxygen 2-oxidoreductase (EC 1.3.3.6, 1.3.99.-, 1.3.99.13), encoded by cdo:CDOO_09020.
- (2E)-Decenoyl-CoA + FADH2 -> Decanoyl-CoA + FAD in the cytosol. Decanoyl-CoA:(acceptor) 2,3-oxidoreductase (EC 1.3.3.6, 1.3.99.-, 1.3.99.13), encoded by cdo:CDOO_09020.
- 1-Alcohol + NAD <-> RCHO + NADH + H+ in the cytosol. primary_alcohol:NAD+ oxidoreductase (EC 1.1.1.1, 1.1.1.71), encoded by bad:BAD_0319.

Subsystem: Fatty Acid Degradation